Diacylglycerol O-acyltransferase 1 (gene DGAT1, UniProt O75907, HMDBP00243, locus 8q24.3); also called ACAT-related gene product 1, Diglyceride acyltransferase, Acyl-CoA retinol O-fatty-acyltransferase, ARAT, Retinol O-fatty-acyltransferase (part 22 of 114)

Organism: Homo sapiens

Pathways
De Novo Triacylglycerol Biosynthesis TG(18:1(11Z)/18:1(11Z)/20:3(5Z,8Z,11Z)) (SMP21816); De Novo Triacylglycerol Biosynthesis TG(18:1(11Z)/18:1(11Z)/20:3(8Z,11Z,14Z)) (SMP33052); De Novo Triacylglycerol Biosynthesis TG(18:1(11Z)/18:1(11Z)/20:4(5Z,8Z,11Z,14Z)) (SMP21821); De Novo Triacylglycerol Biosynthesis TG(18:1(11Z)/18:1(11Z)/20:4(8Z,11Z,14Z,17Z)) (SMP21827); De Novo Triacylglycerol Biosynthesis TG(18:1(11Z)/18:1(11Z)/20:5(5Z,8Z,11Z,14Z,17Z)) (SMP21828); De Novo Triacylglycerol Biosynthesis TG(18:1(11Z)/18:1(11Z)/22:1(13Z)) (SMP21817); De Novo Triacylglycerol Biosynthesis TG(18:1(11Z)/18:1(11Z)/22:2(13Z,16Z)) (SMP21822); De Novo Triacylglycerol Biosynthesis TG(18:1(11Z)/18:1(11Z)/22:4(7Z,10Z,13Z,16Z)) (SMP21823); De Novo Triacylglycerol Biosynthesis TG(18:1(11Z)/18:1(11Z)/22:5(4Z,7Z,10Z,13Z,16Z)) (SMP21824); De Novo Triacylglycerol Biosynthesis TG(18:1(11Z)/18:1(11Z)/22:5(7Z,10Z,13Z,16Z,19Z)) (SMP21829); De Novo Triacylglycerol Biosynthesis TG(18:1(11Z)/18:1(11Z)/22:6(4Z,7Z,10Z,13Z,16Z,19Z)) (SMP21830); De Novo Triacylglycerol Biosynthesis TG(18:1(11Z)/18:1(11Z)/24:1(15Z)) (SMP21818); De Novo Triacylglycerol Biosynthesis TG(18:1(11Z)/18:1(9Z)/18:1(11Z)) (SMP21831); De Novo Triacylglycerol Biosynthesis TG(18:1(11Z)/18:1(9Z)/18:1(9Z)) (SMP21832); De Novo Triacylglycerol Biosynthesis TG(18:1(11Z)/18:1(9Z)/18:2(9Z,12Z)) (SMP21837); De Novo Triacylglycerol Biosynthesis TG(18:1(11Z)/18:1(9Z)/18:3(6Z,9Z,12Z)) (SMP21838); De Novo Triacylglycerol Biosynthesis TG(18:1(11Z)/18:1(9Z)/18:3(9Z,12Z,15Z)) (SMP21843); De Novo Triacylglycerol Biosynthesis TG(18:1(11Z)/18:1(9Z)/18:4(6Z,9Z,12Z,15Z)) (SMP21844); De Novo Triacylglycerol Biosynthesis TG(18:1(11Z)/18:1(9Z)/20:1(11Z)) (SMP21833); De Novo Triacylglycerol Biosynthesis TG(18:1(11Z)/18:1(9Z)/20:2(11Z,14Z)) (SMP33053); De Novo Triacylglycerol Biosynthesis TG(18:1(11Z)/18:1(9Z)/20:3(5Z,8Z,11Z)) (SMP21834); De Novo Triacylglycerol Biosynthesis TG(18:1(11Z)/18:1(9Z)/20:3(8Z,11Z,14Z)) (SMP33054); De Novo Triacylglycerol Biosynthesis TG(18:1(11Z)/18:1(9Z)/20:4(5Z,8Z,11Z,14Z)) (SMP21839); De Novo Triacylglycerol Biosynthesis TG(18:1(11Z)/18:1(9Z)/20:4(8Z,11Z,14Z,17Z)) (SMP21845); De Novo Triacylglycerol Biosynthesis TG(18:1(11Z)/18:1(9Z)/20:5(5Z,8Z,11Z,14Z,17Z)) (SMP21846); De Novo Triacylglycerol Biosynthesis TG(18:1(11Z)/18:1(9Z)/22:1(13Z)) (SMP21835); De Novo Triacylglycerol Biosynthesis TG(18:1(11Z)/18:1(9Z)/22:2(13Z,16Z)) (SMP21840); De Novo Triacylglycerol Biosynthesis TG(18:1(11Z)/18:1(9Z)/22:4(7Z,10Z,13Z,16Z)) (SMP21841); De Novo Triacylglycerol Biosynthesis TG(18:1(11Z)/18:1(9Z)/22:5(4Z,7Z,10Z,13Z,16Z)) (SMP21842); De Novo Triacylglycerol Biosynthesis TG(18:1(11Z)/18:1(9Z)/22:5(7Z,10Z,13Z,16Z,19Z)) (SMP21847); De Novo Triacylglycerol Biosynthesis TG(18:1(11Z)/18:1(9Z)/22:6(4Z,7Z,10Z,13Z,16Z,19Z)) (SMP21848); De Novo Triacylglycerol Biosynthesis TG(18:1(11Z)/18:1(9Z)/24:1(15Z)) (SMP21836); De Novo Triacylglycerol Biosynthesis TG(18:1(11Z)/18:2(9Z,12Z)/18:1(11Z)) (SMP21921); De Novo Triacylglycerol Biosynthesis TG(18:1(11Z)/18:2(9Z,12Z)/18:1(9Z)) (SMP21922); De Novo Triacylglycerol Biosynthesis TG(18:1(11Z)/18:2(9Z,12Z)/18:2(9Z,12Z)) (SMP21927); De Novo Triacylglycerol Biosynthesis TG(18:1(11Z)/18:2(9Z,12Z)/18:3(6Z,9Z,12Z)) (SMP21928); De Novo Triacylglycerol Biosynthesis TG(18:1(11Z)/18:2(9Z,12Z)/18:3(9Z,12Z,15Z)) (SMP21933); De Novo Triacylglycerol Biosynthesis TG(18:1(11Z)/18:2(9Z,12Z)/18:4(6Z,9Z,12Z,15Z)) (SMP21934); De Novo Triacylglycerol Biosynthesis TG(18:1(11Z)/18:2(9Z,12Z)/20:1(11Z)) (SMP21923); De Novo Triacylglycerol Biosynthesis TG(18:1(11Z)/18:2(9Z,12Z)/20:2(11Z,14Z)) (SMP33055); De Novo Triacylglycerol Biosynthesis TG(18:1(11Z)/18:2(9Z,12Z)/20:3(5Z,8Z,11Z)) (SMP21924); De Novo Triacylglycerol Biosynthesis TG(18:1(11Z)/18:2(9Z,12Z)/20:3(8Z,11Z,14Z)) (SMP33056); De Novo Triacylglycerol Biosynthesis TG(18:1(11Z)/18:2(9Z,12Z)/20:4(5Z,8Z,11Z,14Z)) (SMP21929); De Novo Triacylglycerol Biosynthesis TG(18:1(11Z)/18:2(9Z,12Z)/20:4(8Z,11Z,14Z,17Z)) (SMP21935); De Novo Triacylglycerol Biosynthesis TG(18:1(11Z)/18:2(9Z,12Z)/20:5(5Z,8Z,11Z,14Z,17Z)) (SMP21936); De Novo Triacylglycerol Biosynthesis TG(18:1(11Z)/18:2(9Z,12Z)/22:1(13Z)) (SMP21925); De Novo Triacylglycerol Biosynthesis TG(18:1(11Z)/18:2(9Z,12Z)/22:2(13Z,16Z)) (SMP21930); De Novo Triacylglycerol Biosynthesis TG(18:1(11Z)/18:2(9Z,12Z)/22:4(7Z,10Z,13Z,16Z)) (SMP21931); De Novo Triacylglycerol Biosynthesis TG(18:1(11Z)/18:2(9Z,12Z)/22:5(4Z,7Z,10Z,13Z,16Z)) (SMP21932); De Novo Triacylglycerol Biosynthesis TG(18:1(11Z)/18:2(9Z,12Z)/22:5(7Z,10Z,13Z,16Z,19Z)) (SMP21937); De Novo Triacylglycerol Biosynthesis TG(18:1(11Z)/18:2(9Z,12Z)/22:6(4Z,7Z,10Z,13Z,16Z,19Z)) (SMP21938); De Novo Triacylglycerol Biosynthesis TG(18:1(11Z)/18:2(9Z,12Z)/24:1(15Z)) (SMP21926); De Novo Triacylglycerol Biosynthesis TG(18:1(11Z)/18:3(6Z,9Z,12Z)/18:1(11Z)) (SMP21939); De Novo Triacylglycerol Biosynthesis TG(18:1(11Z)/18:3(6Z,9Z,12Z)/18:1(9Z)) (SMP21940); De Novo Triacylglycerol Biosynthesis TG(18:1(11Z)/18:3(6Z,9Z,12Z)/18:2(9Z,12Z)) (SMP21945); De Novo Triacylglycerol Biosynthesis TG(18:1(11Z)/18:3(6Z,9Z,12Z)/18:3(6Z,9Z,12Z)) (SMP21946); De Novo Triacylglycerol Biosynthesis TG(18:1(11Z)/18:3(6Z,9Z,12Z)/18:3(9Z,12Z,15Z)) (SMP21951); De Novo Triacylglycerol Biosynthesis TG(18:1(11Z)/18:3(6Z,9Z,12Z)/18:4(6Z,9Z,12Z,15Z)) (SMP21952); De Novo Triacylglycerol Biosynthesis TG(18:1(11Z)/18:3(6Z,9Z,12Z)/20:1(11Z)) (SMP21941); De Novo Triacylglycerol Biosynthesis TG(18:1(11Z)/18:3(6Z,9Z,12Z)/20:2(11Z,14Z)) (SMP33057); De Novo Triacylglycerol Biosynthesis TG(18:1(11Z)/18:3(6Z,9Z,12Z)/20:3(5Z,8Z,11Z)) (SMP21942); De Novo Triacylglycerol Biosynthesis TG(18:1(11Z)/18:3(6Z,9Z,12Z)/20:3(8Z,11Z,14Z)) (SMP33058); De Novo Triacylglycerol Biosynthesis TG(18:1(11Z)/18:3(6Z,9Z,12Z)/20:4(5Z,8Z,11Z,14Z)) (SMP21947); De Novo Triacylglycerol Biosynthesis TG(18:1(11Z)/18:3(6Z,9Z,12Z)/20:4(8Z,11Z,14Z,17Z)) (SMP21953); De Novo Triacylglycerol Biosynthesis TG(18:1(11Z)/18:3(6Z,9Z,12Z)/20:5(5Z,8Z,11Z,14Z,17Z)) (SMP21954); De Novo Triacylglycerol Biosynthesis TG(18:1(11Z)/18:3(6Z,9Z,12Z)/22:1(13Z)) (SMP21943); De Novo Triacylglycerol Biosynthesis TG(18:1(11Z)/18:3(6Z,9Z,12Z)/22:2(13Z,16Z)) (SMP21948); De Novo Triacylglycerol Biosynthesis TG(18:1(11Z)/18:3(6Z,9Z,12Z)/22:4(7Z,10Z,13Z,16Z)) (SMP21949); De Novo Triacylglycerol Biosynthesis TG(18:1(11Z)/18:3(6Z,9Z,12Z)/22:5(4Z,7Z,10Z,13Z,16Z)) (SMP21950); De Novo Triacylglycerol Biosynthesis TG(18:1(11Z)/18:3(6Z,9Z,12Z)/22:5(7Z,10Z,13Z,16Z,19Z)) (SMP21955); De Novo Triacylglycerol Biosynthesis TG(18:1(11Z)/18:3(6Z,9Z,12Z)/22:6(4Z,7Z,10Z,13Z,16Z,19Z)) (SMP21956); De Novo Triacylglycerol Biosynthesis TG(18:1(11Z)/18:3(6Z,9Z,12Z)/24:1(15Z)) (SMP21944); De Novo Triacylglycerol Biosynthesis TG(18:1(11Z)/18:3(9Z,12Z,15Z)/18:1(11Z)) (SMP22029); De Novo Triacylglycerol Biosynthesis TG(18:1(11Z)/18:3(9Z,12Z,15Z)/18:1(9Z)) (SMP22030); De Novo Triacylglycerol Biosynthesis TG(18:1(11Z)/18:3(9Z,12Z,15Z)/18:2(9Z,12Z)) (SMP22035); De Novo Triacylglycerol Biosynthesis TG(18:1(11Z)/18:3(9Z,12Z,15Z)/18:3(6Z,9Z,12Z)) (SMP22036); De Novo Triacylglycerol Biosynthesis TG(18:1(11Z)/18:3(9Z,12Z,15Z)/18:3(9Z,12Z,15Z)) (SMP22041); De Novo Triacylglycerol Biosynthesis TG(18:1(11Z)/18:3(9Z,12Z,15Z)/18:4(6Z,9Z,12Z,15Z)) (SMP22042); De Novo Triacylglycerol Biosynthesis TG(18:1(11Z)/18:3(9Z,12Z,15Z)/20:1(11Z)) (SMP22031); De Novo Triacylglycerol Biosynthesis TG(18:1(11Z)/18:3(9Z,12Z,15Z)/20:2(11Z,14Z)) (SMP33059); De Novo Triacylglycerol Biosynthesis TG(18:1(11Z)/18:3(9Z,12Z,15Z)/20:3(5Z,8Z,11Z)) (SMP22032); De Novo Triacylglycerol Biosynthesis TG(18:1(11Z)/18:3(9Z,12Z,15Z)/20:3(8Z,11Z,14Z)) (SMP33060); De Novo Triacylglycerol Biosynthesis TG(18:1(11Z)/18:3(9Z,12Z,15Z)/20:4(5Z,8Z,11Z,14Z)) (SMP22037); De Novo Triacylglycerol Biosynthesis TG(18:1(11Z)/18:3(9Z,12Z,15Z)/20:4(8Z,11Z,14Z,17Z)) (SMP22043); De Novo Triacylglycerol Biosynthesis TG(18:1(11Z)/18:3(9Z,12Z,15Z)/20:5(5Z,8Z,11Z,14Z,17Z)) (SMP22044); De Novo Triacylglycerol Biosynthesis TG(18:1(11Z)/18:3(9Z,12Z,15Z)/22:1(13Z)) (SMP22033); De Novo Triacylglycerol Biosynthesis TG(18:1(11Z)/18:3(9Z,12Z,15Z)/22:2(13Z,16Z)) (SMP22038); De Novo Triacylglycerol Biosynthesis TG(18:1(11Z)/18:3(9Z,12Z,15Z)/22:4(7Z,10Z,13Z,16Z)) (SMP22039); De Novo Triacylglycerol Biosynthesis TG(18:1(11Z)/18:3(9Z,12Z,15Z)/22:5(4Z,7Z,10Z,13Z,16Z)) (SMP22040); De Novo Triacylglycerol Biosynthesis TG(18:1(11Z)/18:3(9Z,12Z,15Z)/22:5(7Z,10Z,13Z,16Z,19Z)) (SMP22045); De Novo Triacylglycerol Biosynthesis TG(18:1(11Z)/18:3(9Z,12Z,15Z)/22:6(4Z,7Z,10Z,13Z,16Z,19Z)) (SMP22046); De Novo Triacylglycerol Biosynthesis TG(18:1(11Z)/18:3(9Z,12Z,15Z)/24:1(15Z)) (SMP22034); De Novo Triacylglycerol Biosynthesis TG(18:1(11Z)/18:4(6Z,9Z,12Z,15Z)/18:1(11Z)) (SMP22047); De Novo Triacylglycerol Biosynthesis TG(18:1(11Z)/18:4(6Z,9Z,12Z,15Z)/18:1(9Z)) (SMP22048); De Novo Triacylglycerol Biosynthesis TG(18:1(11Z)/18:4(6Z,9Z,12Z,15Z)/18:2(9Z,12Z)) (SMP22053); De Novo Triacylglycerol Biosynthesis TG(18:1(11Z)/18:4(6Z,9Z,12Z,15Z)/18:3(6Z,9Z,12Z)) (SMP22054); De Novo Triacylglycerol Biosynthesis TG(18:1(11Z)/18:4(6Z,9Z,12Z,15Z)/18:3(9Z,12Z,15Z)) (SMP22059); De Novo Triacylglycerol Biosynthesis TG(18:1(11Z)/18:4(6Z,9Z,12Z,15Z)/18:4(6Z,9Z,12Z,15Z)) (SMP22060); De Novo Triacylglycerol Biosynthesis TG(18:1(11Z)/18:4(6Z,9Z,12Z,15Z)/20:1(11Z)) (SMP22049); De Novo Triacylglycerol Biosynthesis TG(18:1(11Z)/18:4(6Z,9Z,12Z,15Z)/20:2(11Z,14Z)) (SMP33061); De Novo Triacylglycerol Biosynthesis TG(18:1(11Z)/18:4(6Z,9Z,12Z,15Z)/20:3(5Z,8Z,11Z)) (SMP22050); De Novo Triacylglycerol Biosynthesis TG(18:1(11Z)/18:4(6Z,9Z,12Z,15Z)/20:3(8Z,11Z,14Z)) (SMP33062); De Novo Triacylglycerol Biosynthesis TG(18:1(11Z)/18:4(6Z,9Z,12Z,15Z)/20:4(5Z,8Z,11Z,14Z)) (SMP22055); De Novo Triacylglycerol Biosynthesis TG(18:1(11Z)/18:4(6Z,9Z,12Z,15Z)/20:4(8Z,11Z,14Z,17Z)) (SMP22061); De Novo Triacylglycerol Biosynthesis TG(18:1(11Z)/18:4(6Z,9Z,12Z,15Z)/20:5(5Z,8Z,11Z,14Z,17Z)) (SMP22062); De Novo Triacylglycerol Biosynthesis TG(18:1(11Z)/18:4(6Z,9Z,12Z,15Z)/22:1(13Z)) (SMP22051); De Novo Triacylglycerol Biosynthesis TG(18:1(11Z)/18:4(6Z,9Z,12Z,15Z)/22:2(13Z,16Z)) (SMP22056); De Novo Triacylglycerol Biosynthesis TG(18:1(11Z)/18:4(6Z,9Z,12Z,15Z)/22:4(7Z,10Z,13Z,16Z)) (SMP22057); De Novo Triacylglycerol Biosynthesis TG(18:1(11Z)/18:4(6Z,9Z,12Z,15Z)/22:5(4Z,7Z,10Z,13Z,16Z)) (SMP22058); De Novo Triacylglycerol Biosynthesis TG(18:1(11Z)/18:4(6Z,9Z,12Z,15Z)/22:5(7Z,10Z,13Z,16Z,19Z)) (SMP22063); De Novo Triacylglycerol Biosynthesis TG(18:1(11Z)/18:4(6Z,9Z,12Z,15Z)/22:6(4Z,7Z,10Z,13Z,16Z,19Z)) (SMP22064); De Novo Triacylglycerol Biosynthesis TG(18:1(11Z)/18:4(6Z,9Z,12Z,15Z)/24:1(15Z)) (SMP22052); De Novo Triacylglycerol Biosynthesis TG(18:1(11Z)/20:0/18:1(11Z)) (SMP21726); De Novo Triacylglycerol Biosynthesis TG(18:1(11Z)/20:0/18:1(9Z)) (SMP21727); De Novo Triacylglycerol Biosynthesis TG(18:1(11Z)/20:0/18:2(9Z,12Z)) (SMP21732); De Novo Triacylglycerol Biosynthesis TG(18:1(11Z)/20:0/18:3(6Z,9Z,12Z)) (SMP21733); De Novo Triacylglycerol Biosynthesis TG(18:1(11Z)/20:0/18:3(9Z,12Z,15Z)) (SMP21738); De Novo Triacylglycerol Biosynthesis TG(18:1(11Z)/20:0/18:4(6Z,9Z,12Z,15Z)) (SMP21739); De Novo Triacylglycerol Biosynthesis TG(18:1(11Z)/20:0/20:1(11Z)) (SMP21728); De Novo Triacylglycerol Biosynthesis TG(18:1(11Z)/20:0/20:2(11Z,14Z)) (SMP33063); De Novo Triacylglycerol Biosynthesis TG(18:1(11Z)/20:0/20:3(5Z,8Z,11Z)) (SMP21729); De Novo Triacylglycerol Biosynthesis TG(18:1(11Z)/20:0/20:3(8Z,11Z,14Z)) (SMP33064); De Novo Triacylglycerol Biosynthesis TG(18:1(11Z)/20:0/20:4(5Z,8Z,11Z,14Z)) (SMP21734); De Novo Triacylglycerol Biosynthesis TG(18:1(11Z)/20:0/20:4(8Z,11Z,14Z,17Z)) (SMP21740); De Novo Triacylglycerol Biosynthesis TG(18:1(11Z)/20:0/20:5(5Z,8Z,11Z,14Z,17Z)) (SMP21741); De Novo Triacylglycerol Biosynthesis TG(18:1(11Z)/20:0/22:1(13Z)) (SMP21730); De Novo Triacylglycerol Biosynthesis TG(18:1(11Z)/20:0/22:2(13Z,16Z)) (SMP21735); De Novo Triacylglycerol Biosynthesis TG(18:1(11Z)/20:0/22:4(7Z,10Z,13Z,16Z)) (SMP21736); De Novo Triacylglycerol Biosynthesis TG(18:1(11Z)/20:0/22:5(4Z,7Z,10Z,13Z,16Z)) (SMP21737); De Novo Triacylglycerol Biosynthesis TG(18:1(11Z)/20:0/22:5(7Z,10Z,13Z,16Z,19Z)) (SMP21742); De Novo Triacylglycerol Biosynthesis TG(18:1(11Z)/20:0/22:6(4Z,7Z,10Z,13Z,16Z,19Z)) (SMP21743); De Novo Triacylglycerol Biosynthesis TG(18:1(11Z)/20:0/24:1(15Z)) (SMP21731); De Novo Triacylglycerol Biosynthesis TG(18:1(11Z)/20:1(11Z)/18:1(11Z)) (SMP21849); De Novo Triacylglycerol Biosynthesis TG(18:1(11Z)/20:1(11Z)/18:1(9Z)) (SMP21850); De Novo Triacylglycerol Biosynthesis TG(18:1(11Z)/20:1(11Z)/18:2(9Z,12Z)) (SMP21855); De Novo Triacylglycerol Biosynthesis TG(18:1(11Z)/20:1(11Z)/18:3(6Z,9Z,12Z)) (SMP21856); De Novo Triacylglycerol Biosynthesis TG(18:1(11Z)/20:1(11Z)/18:3(9Z,12Z,15Z)) (SMP21861); De Novo Triacylglycerol Biosynthesis TG(18:1(11Z)/20:1(11Z)/18:4(6Z,9Z,12Z,15Z)) (SMP21862); De Novo Triacylglycerol Biosynthesis TG(18:1(11Z)/20:1(11Z)/20:1(11Z)) (SMP21851); De Novo Triacylglycerol Biosynthesis TG(18:1(11Z)/20:1(11Z)/20:2(11Z,14Z)) (SMP33065); De Novo Triacylglycerol Biosynthesis TG(18:1(11Z)/20:1(11Z)/20:3(5Z,8Z,11Z)) (SMP21852); De Novo Triacylglycerol Biosynthesis TG(18:1(11Z)/20:1(11Z)/20:3(8Z,11Z,14Z)) (SMP33066); De Novo Triacylglycerol Biosynthesis TG(18:1(11Z)/20:1(11Z)/20:4(5Z,8Z,11Z,14Z)) (SMP21857); De Novo Triacylglycerol Biosynthesis TG(18:1(11Z)/20:1(11Z)/20:4(8Z,11Z,14Z,17Z)) (SMP21863); De Novo Triacylglycerol Biosynthesis TG(18:1(11Z)/20:1(11Z)/20:5(5Z,8Z,11Z,14Z,17Z)) (SMP21864); De Novo Triacylglycerol Biosynthesis TG(18:1(11Z)/20:1(11Z)/22:1(13Z)) (SMP21853); De Novo Triacylglycerol Biosynthesis TG(18:1(11Z)/20:1(11Z)/22:2(13Z,16Z)) (SMP21858); De Novo Triacylglycerol Biosynthesis TG(18:1(11Z)/20:1(11Z)/22:4(7Z,10Z,13Z,16Z)) (SMP21859); De Novo Triacylglycerol Biosynthesis TG(18:1(11Z)/20:1(11Z)/22:5(4Z,7Z,10Z,13Z,16Z)) (SMP21860); De Novo Triacylglycerol Biosynthesis TG(18:1(11Z)/20:1(11Z)/22:5(7Z,10Z,13Z,16Z,19Z)) (SMP21865); De Novo Triacylglycerol Biosynthesis TG(18:1(11Z)/20:1(11Z)/22:6(4Z,7Z,10Z,13Z,16Z,19Z)) (SMP21866); De Novo Triacylglycerol Biosynthesis TG(18:1(11Z)/20:1(11Z)/24:1(15Z)) (SMP21854); De Novo Triacylglycerol Biosynthesis TG(18:1(11Z)/20:2(11Z,14Z)/18:1(11Z)) (SMP33067); De Novo Triacylglycerol Biosynthesis TG(18:1(11Z)/20:2(11Z,14Z)/18:1(9Z)) (SMP33068); De Novo Triacylglycerol Biosynthesis TG(18:1(11Z)/20:2(11Z,14Z)/18:2(9Z,12Z)) (SMP33069); De Novo Triacylglycerol Biosynthesis TG(18:1(11Z)/20:2(11Z,14Z)/18:3(6Z,9Z,12Z)) (SMP33070); De Novo Triacylglycerol Biosynthesis TG(18:1(11Z)/20:2(11Z,14Z)/18:3(9Z,12Z,15Z)) (SMP33071); De Novo Triacylglycerol Biosynthesis TG(18:1(11Z)/20:2(11Z,14Z)/18:4(6Z,9Z,12Z,15Z)) (SMP33072); De Novo Triacylglycerol Biosynthesis TG(18:1(11Z)/20:2(11Z,14Z)/20:1(11Z)) (SMP33073); De Novo Triacylglycerol Biosynthesis TG(18:1(11Z)/20:2(11Z,14Z)/20:2(11Z,14Z)) (SMP33074); De Novo Triacylglycerol Biosynthesis TG(18:1(11Z)/20:2(11Z,14Z)/20:3(5Z,8Z,11Z)) (SMP33075); De Novo Triacylglycerol Biosynthesis TG(18:1(11Z)/20:2(11Z,14Z)/20:3(8Z,11Z,14Z)) (SMP33076); De Novo Triacylglycerol Biosynthesis TG(18:1(11Z)/20:2(11Z,14Z)/20:4(5Z,8Z,11Z,14Z)) (SMP33077); De Novo Triacylglycerol Biosynthesis TG(18:1(11Z)/20:2(11Z,14Z)/20:4(8Z,11Z,14Z,17Z)) (SMP33078); De Novo Triacylglycerol Biosynthesis TG(18:1(11Z)/20:2(11Z,14Z)/20:5(5Z,8Z,11Z,14Z,17Z)) (SMP33079); De Novo Triacylglycerol Biosynthesis TG(18:1(11Z)/20:2(11Z,14Z)/22:1(13Z)) (SMP33080); De Novo Triacylglycerol Biosynthesis TG(18:1(11Z)/20:2(11Z,14Z)/22:2(13Z,16Z)) (SMP33081); De Novo Triacylglycerol Biosynthesis TG(18:1(11Z)/20:2(11Z,14Z)/22:4(7Z,10Z,13Z,16Z)) (SMP33082); De Novo Triacylglycerol Biosynthesis TG(18:1(11Z)/20:2(11Z,14Z)/22:5(4Z,7Z,10Z,13Z,16Z)) (SMP33083); De Novo Triacylglycerol Biosynthesis TG(18:1(11Z)/20:2(11Z,14Z)/22:5(7Z,10Z,13Z,16Z,19Z)) (SMP33084); De Novo Triacylglycerol Biosynthesis TG(18:1(11Z)/20:2(11Z,14Z)/22:6(4Z,7Z,10Z,13Z,16Z,19Z)) (SMP33085); De Novo Triacylglycerol Biosynthesis TG(18:1(11Z)/20:2(11Z,14Z)/24:1(15Z)) (SMP33086); De Novo Triacylglycerol Biosynthesis TG(18:1(11Z)/20:3(5Z,8Z,11Z)/18:1(11Z)) (SMP21867); De Novo Triacylglycerol Biosynthesis TG(18:1(11Z)/20:3(5Z,8Z,11Z)/18:1(9Z)) (SMP21868); De Novo Triacylglycerol Biosynthesis TG(18:1(11Z)/20:3(5Z,8Z,11Z)/18:2(9Z,12Z)) (SMP21873); De Novo Triacylglycerol Biosynthesis TG(18:1(11Z)/20:3(5Z,8Z,11Z)/18:3(6Z,9Z,12Z)) (SMP21874); De Novo Triacylglycerol Biosynthesis TG(18:1(11Z)/20:3(5Z,8Z,11Z)/18:3(9Z,12Z,15Z)) (SMP21879); De Novo Triacylglycerol Biosynthesis TG(18:1(11Z)/20:3(5Z,8Z,11Z)/18:4(6Z,9Z,12Z,15Z)) (SMP21880); De Novo Triacylglycerol Biosynthesis TG(18:1(11Z)/20:3(5Z,8Z,11Z)/20:1(11Z)) (SMP21869); De Novo Triacylglycerol Biosynthesis TG(18:1(11Z)/20:3(5Z,8Z,11Z)/20:2(11Z,14Z)) (SMP33087); De Novo Triacylglycerol Biosynthesis TG(18:1(11Z)/20:3(5Z,8Z,11Z)/20:3(5Z,8Z,11Z)) (SMP21870); De Novo Triacylglycerol Biosynthesis TG(18:1(11Z)/20:3(5Z,8Z,11Z)/20:3(8Z,11Z,14Z)) (SMP33088); De Novo Triacylglycerol Biosynthesis TG(18:1(11Z)/20:3(5Z,8Z,11Z)/20:4(5Z,8Z,11Z,14Z)) (SMP21875); De Novo Triacylglycerol Biosynthesis TG(18:1(11Z)/20:3(5Z,8Z,11Z)/20:4(8Z,11Z,14Z,17Z)) (SMP21881); De Novo Triacylglycerol Biosynthesis TG(18:1(11Z)/20:3(5Z,8Z,11Z)/20:5(5Z,8Z,11Z,14Z,17Z)) (SMP21882); De Novo Triacylglycerol Biosynthesis TG(18:1(11Z)/20:3(5Z,8Z,11Z)/22:1(13Z)) (SMP21871); De Novo Triacylglycerol Biosynthesis TG(18:1(11Z)/20:3(5Z,8Z,11Z)/22:2(13Z,16Z)) (SMP21876); De Novo Triacylglycerol Biosynthesis TG(18:1(11Z)/20:3(5Z,8Z,11Z)/22:4(7Z,10Z,13Z,16Z)) (SMP21877); De Novo Triacylglycerol Biosynthesis TG(18:1(11Z)/20:3(5Z,8Z,11Z)/22:5(4Z,7Z,10Z,13Z,16Z)) (SMP21878); De Novo Triacylglycerol Biosynthesis TG(18:1(11Z)/20:3(5Z,8Z,11Z)/22:5(7Z,10Z,13Z,16Z,19Z)) (SMP21883); De Novo Triacylglycerol Biosynthesis TG(18:1(11Z)/20:3(5Z,8Z,11Z)/22:6(4Z,7Z,10Z,13Z,16Z,19Z)) (SMP21884); De Novo Triacylglycerol Biosynthesis TG(18:1(11Z)/20:3(5Z,8Z,11Z)/24:1(15Z)) (SMP21872); De Novo Triacylglycerol Biosynthesis TG(18:1(11Z)/20:3(8Z,11Z,14Z)/18:1(11Z)) (SMP33089); De Novo Triacylglycerol Biosynthesis TG(18:1(11Z)/20:3(8Z,11Z,14Z)/18:1(9Z)) (SMP33090); De Novo Triacylglycerol Biosynthesis TG(18:1(11Z)/20:3(8Z,11Z,14Z)/18:2(9Z,12Z)) (SMP33091); De Novo Triacylglycerol Biosynthesis TG(18:1(11Z)/20:3(8Z,11Z,14Z)/18:3(6Z,9Z,12Z)) (SMP33092); De Novo Triacylglycerol Biosynthesis TG(18:1(11Z)/20:3(8Z,11Z,14Z)/18:3(9Z,12Z,15Z)) (SMP33093); De Novo Triacylglycerol Biosynthesis TG(18:1(11Z)/20:3(8Z,11Z,14Z)/18:4(6Z,9Z,12Z,15Z)) (SMP33094); De Novo Triacylglycerol Biosynthesis TG(18:1(11Z)/20:3(8Z,11Z,14Z)/20:1(11Z)) (SMP33095); De Novo Triacylglycerol Biosynthesis TG(18:1(11Z)/20:3(8Z,11Z,14Z)/20:2(11Z,14Z)) (SMP33096); De Novo Triacylglycerol Biosynthesis TG(18:1(11Z)/20:3(8Z,11Z,14Z)/20:3(5Z,8Z,11Z)) (SMP33097); De Novo Triacylglycerol Biosynthesis TG(18:1(11Z)/20:3(8Z,11Z,14Z)/20:3(8Z,11Z,14Z)) (SMP33098); De Novo Triacylglycerol Biosynthesis TG(18:1(11Z)/20:3(8Z,11Z,14Z)/20:4(5Z,8Z,11Z,14Z)) (SMP33099); De Novo Triacylglycerol Biosynthesis TG(18:1(11Z)/20:3(8Z,11Z,14Z)/20:4(8Z,11Z,14Z,17Z)) (SMP33100); De Novo Triacylglycerol Biosynthesis TG(18:1(11Z)/20:3(8Z,11Z,14Z)/20:5(5Z,8Z,11Z,14Z,17Z)) (SMP33101); De Novo Triacylglycerol Biosynthesis TG(18:1(11Z)/20:3(8Z,11Z,14Z)/22:1(13Z)) (SMP33102); De Novo Triacylglycerol Biosynthesis TG(18:1(11Z)/20:3(8Z,11Z,14Z)/22:2(13Z,16Z)) (SMP33103); De Novo Triacylglycerol Biosynthesis TG(18:1(11Z)/20:3(8Z,11Z,14Z)/22:4(7Z,10Z,13Z,16Z)) (SMP33104); De Novo Triacylglycerol Biosynthesis TG(18:1(11Z)/20:3(8Z,11Z,14Z)/22:5(4Z,7Z,10Z,13Z,16Z)) (SMP33105); De Novo Triacylglycerol Biosynthesis TG(18:1(11Z)/20:3(8Z,11Z,14Z)/22:5(7Z,10Z,13Z,16Z,19Z)) (SMP33106); De Novo Triacylglycerol Biosynthesis TG(18:1(11Z)/20:3(8Z,11Z,14Z)/22:6(4Z,7Z,10Z,13Z,16Z,19Z)) (SMP33107); De Novo Triacylglycerol Biosynthesis TG(18:1(11Z)/20:3(8Z,11Z,14Z)/24:1(15Z)) (SMP33108); De Novo Triacylglycerol Biosynthesis TG(18:1(11Z)/20:4(5Z,8Z,11Z,14Z)/18:1(11Z)) (SMP21957); De Novo Triacylglycerol Biosynthesis TG(18:1(11Z)/20:4(5Z,8Z,11Z,14Z)/18:1(9Z)) (SMP21958); De Novo Triacylglycerol Biosynthesis TG(18:1(11Z)/20:4(5Z,8Z,11Z,14Z)/18:2(9Z,12Z)) (SMP21963); De Novo Triacylglycerol Biosynthesis TG(18:1(11Z)/20:4(5Z,8Z,11Z,14Z)/18:3(6Z,9Z,12Z)) (SMP21964); De Novo Triacylglycerol Biosynthesis TG(18:1(11Z)/20:4(5Z,8Z,11Z,14Z)/18:3(9Z,12Z,15Z)) (SMP21969); De Novo Triacylglycerol Biosynthesis TG(18:1(11Z)/20:4(5Z,8Z,11Z,14Z)/18:4(6Z,9Z,12Z,15Z)) (SMP21970); De Novo Triacylglycerol Biosynthesis TG(18:1(11Z)/20:4(5Z,8Z,11Z,14Z)/20:1(11Z)) (SMP21959); De Novo Triacylglycerol Biosynthesis TG(18:1(11Z)/20:4(5Z,8Z,11Z,14Z)/20:2(11Z,14Z)) (SMP33109); De Novo Triacylglycerol Biosynthesis TG(18:1(11Z)/20:4(5Z,8Z,11Z,14Z)/20:3(5Z,8Z,11Z)) (SMP21960); De Novo Triacylglycerol Biosynthesis TG(18:1(11Z)/20:4(5Z,8Z,11Z,14Z)/20:3(8Z,11Z,14Z)) (SMP33110); De Novo Triacylglycerol Biosynthesis TG(18:1(11Z)/20:4(5Z,8Z,11Z,14Z)/20:4(5Z,8Z,11Z,14Z)) (SMP21965); De Novo Triacylglycerol Biosynthesis TG(18:1(11Z)/20:4(5Z,8Z,11Z,14Z)/20:4(8Z,11Z,14Z,17Z)) (SMP21971); De Novo Triacylglycerol Biosynthesis TG(18:1(11Z)/20:4(5Z,8Z,11Z,14Z)/20:5(5Z,8Z,11Z,14Z,17Z)) (SMP21972); De Novo Triacylglycerol Biosynthesis TG(18:1(11Z)/20:4(5Z,8Z,11Z,14Z)/22:1(13Z)) (SMP21961); De Novo Triacylglycerol Biosynthesis TG(18:1(11Z)/20:4(5Z,8Z,11Z,14Z)/22:2(13Z,16Z)) (SMP21966); De Novo Triacylglycerol Biosynthesis TG(18:1(11Z)/20:4(5Z,8Z,11Z,14Z)/22:4(7Z,10Z,13Z,16Z)) (SMP21967); De Novo Triacylglycerol Biosynthesis TG(18:1(11Z)/20:4(5Z,8Z,11Z,14Z)/22:5(4Z,7Z,10Z,13Z,16Z)) (SMP21968); De Novo Triacylglycerol Biosynthesis TG(18:1(11Z)/20:4(5Z,8Z,11Z,14Z)/22:5(7Z,10Z,13Z,16Z,19Z)) (SMP21973); De Novo Triacylglycerol Biosynthesis TG(18:1(11Z)/20:4(5Z,8Z,11Z,14Z)/22:6(4Z,7Z,10Z,13Z,16Z,19Z)) (SMP21974); De Novo Triacylglycerol Biosynthesis TG(18:1(11Z)/20:4(5Z,8Z,11Z,14Z)/24:1(15Z)) (SMP21962); De Novo Triacylglycerol Biosynthesis TG(18:1(11Z)/20:4(8Z,11Z,14Z,17Z)/18:1(11Z)) (SMP22065); De Novo Triacylglycerol Biosynthesis TG(18:1(11Z)/20:4(8Z,11Z,14Z,17Z)/18:1(9Z)) (SMP22066); De Novo Triacylglycerol Biosynthesis TG(18:1(11Z)/20:4(8Z,11Z,14Z,17Z)/18:2(9Z,12Z)) (SMP22071); De Novo Triacylglycerol Biosynthesis TG(18:1(11Z)/20:4(8Z,11Z,14Z,17Z)/18:3(6Z,9Z,12Z)) (SMP22072); De Novo Triacylglycerol Biosynthesis TG(18:1(11Z)/20:4(8Z,11Z,14Z,17Z)/18:3(9Z,12Z,15Z)) (SMP22077); De Novo Triacylglycerol Biosynthesis TG(18:1(11Z)/20:4(8Z,11Z,14Z,17Z)/18:4(6Z,9Z,12Z,15Z)) (SMP22078); De Novo Triacylglycerol Biosynthesis TG(18:1(11Z)/20:4(8Z,11Z,14Z,17Z)/20:1(11Z)) (SMP22067); De Novo Triacylglycerol Biosynthesis TG(18:1(11Z)/20:4(8Z,11Z,14Z,17Z)/20:2(11Z,14Z)) (SMP33111)